One subsystem of Gut microbiome atlas model msp_0168, a genome-scale metabolic model of Firmicutes bacterium CAG:194 (metagenomic species pangenome msp_0168): 13 reactions.
The model file names no subsystems; reactions are grouped by the subsystem or pathway that their identifiers have in BiGG, VMH, KEGG or MetaCyc, so a group may be only a fragment of its pathway.

1. rxn00735, EC 1.1.1.85
   NADH + CO2 + 2-Oxobutyrate <-> NAD + D-erythro-3-Methylmalate  (cytosol)

2. rxn02751
   H2O + Citraconate <-> D-erythro-3-Methylmalate  (cytosol)

3. 3-Carboxy-3-hydroxy-4-methylpentanoate 3-methyl-2-oxobutanoate-lyase, EC 2.3.3.13, 4.1.3.12
   H2O + Acetyl-CoA + 3-Methyl-2-oxobutanoate -> CoA + H+ + 2-Isopropylmalate  (cytosol)

4. 2-Isopropylmalate hydro-lyase, EC 4.2.1.33
   2-Isopropylmalate <-> H2O + 2-Isopropylmaleate  (cytosol)

5. 3-Isopropylmalate hydro-lyase, EC 4.2.1.33
   3-Isopropylmalate <-> H2O + 2-Isopropylmaleate  (cytosol)

6. 3-Isopropylmalate:NAD+ oxidoreductase, EC 1.1.1.85
   NAD + 3-Isopropylmalate <-> NADH + H+ + 2-isopropyl-3-oxosuccinate  (cytosol)

7. (R)-2,3-Dihydroxy-3-methylbutanoate:NADP+ oxidoreductase, EC 1.1.1.86
   NADPH + H+ + 2-Oxo-3-hydroxyisovalerate -> NADP + 2,3-Dihydroxy-isovalerate  (cytosol)

8. rxn05109, EC 2.3.3.-, 2.3.1.182
   H2O + Pyruvate + Acetyl-CoA -> CoA + H+ + D-Citramalate  (cytosol)

9. (R)-2-Methylmalate hydro-lyase, EC 4.2.1.35
   D-Citramalate <-> H2O + Citraconate  (cytosol)

10. 2-aceto-2-hydroxybutanoate synthase, EC 4.1.3.18
   Pyruvate + H+ + 2-Oxobutyrate -> CO2 + 2-Aceto-2-hydroxybutanoate  (cytosol)

11. (S)-2-Aceto-2-hydroxybutanoate:NADP+ oxidoreductase (isomerizing), EC 1.1.1.86, 5.4.99.3
   2-Aceto-2-hydroxybutanoate <-> (R)-3-Hydroxy-3-methyl-2-oxopentanoate  (cytosol)

12. (R)-2,3-Dihydroxy-3-methylpentanoate:NADP+ oxidoreductase, EC 1.1.1.86
   NADPH + H+ + (R)-3-Hydroxy-3-methyl-2-oxopentanoate -> NADP + 2,3-Dihydroxy-3-methylvalerate  (cytosol)

13. (R)-2,3-Dihydroxy-3-methylpentanoate hydro-lyase, EC 4.2.1.9
   2,3-Dihydroxy-3-methylvalerate -> H2O + 3MOP  (cytosol)

Subsystem: Valine, leucine and isoleucine biosynthesis